Onion_yellows_phytoplasma_OY-M_SEED_model (yw595/SEED): Reactions with no subsystem
Organism: Onion yellows phytoplasma
69 reactions and 14 genes.

reaction | equation | compartment | EC | gene rule | PMID
isoheptadecanoyl-CDPdiacylglycerol:sn-glycerol-3-phosphate 3-phosphatidyltransferase | Glycerol-3-phosphate + CDP-1,2-diisoheptadecanoylglycerol <=> CMP + Diisoheptadecanoylphosphatidylglycerophosphate | cytosol | 2.7.8.5 | peg.718 | -
isotetradecanoyl-CDPdiacylglycerol:sn-glycerol-3-phosphate 3-phosphatidyltransferase | Glycerol-3-phosphate + CDP-1,2-diisotetradecanoylglycerol <=> CMP + Diisotetradecanoylphosphatidylglycerophosphate | cytosol | 2.7.8.5 | peg.718 | -
aminopeptidase | H2O + gly-glu-L <=> L-Glutamate + Glycine | cytosol | - | peg.222 | -
aminopeptidase | H2O + ala-L-glu-L <=> L-Glutamate + L-Alanine | cytosol | - | peg.222 | -
10-Formyltetrahydrofolate:L-glutamate ligase (ADP-forming) | ATP + L-Glutamate + 10-Formyltetrahydrofolate => ADP + Phosphate + H+ + 10-Formyl-THF-L-glutamate | cytosol | 6.3.2.12 | peg.7 | -
Biomass | 35.2379 H2O + 40.0531 ATP + 0.0191131 NAD + 0.0191131 NADP + 0.0191131 CoA + 0.0191131 FAD + 0.0191131 Pyridoxal phosphate + 0.0191131 S-Adenosyl-L-methionine + 0.303346 L-Glutamate + 0.0191131 Mn2+ + 0.475734 Glycine + 0.0191131 Zn2+ + 0.310965 L-Alanine + 0.0655116 GTP + 0.376206 L-Lysine + 0.172388 L-Aspartate + 0.0191131 Sulfate + 0.224771 L-Arginine + 0.0403616 CTP + 0.303346 L-Glutamine + 0.251915 L-Serine + 0.0191131 Cu2+ + 0.13191 L-Methionine + 0.0436068 UTP + 0.0191131 Ca2+ + 0.0633359 L-Tryptophan + 0.20477 L-Phenylalanine + 0.129053 L-Tyrosine + 0.0661932 L-Cysteine + 0.0191131 Cl- + 0.403826 L-Leucine + 0.0142415 dATP + 0.0191131 Putrescine + 0.095242 L-Histidine + 0.18715 L-Proline + 0.172388 L-Asparagine + 0.0191131 Co2+ + 0.357634 L-Valine + 0.217152 L-Threonine + 0.0191131 K+ + 0.0191131 Riboflavin + 0.00546627 dGTP + 0.0191131 Mg_Mg + 0.0191131 Spermidine + 0.314298 L-Isoleucine + 0.00546627 dCTP + 0.0142415 TTP + 0.0191131 Fe2+ + 0.0191131 fe3 + 0.0187434 tcam + 0.0191131 ACP + Protein biosynthesis + DNA replication + RNA transcription => 40 ADP + 39.9809 Phosphate + 0.163407 PPi + 40 H+ + Biomass + 0.0191131 apo-ACP | cytosol | - | UNIVERSAL | -
aminopeptidase | H2O + Ala-Leu <=> L-Alanine + L-Leucine | cytosol | 3.4.13.18 | peg.222 | -
aminopeptidase | H2O + H+ + met-L-ala-L <=> L-Alanine + L-Methionine | cytosol | - | peg.222 | -
aminopeptidase | H2O + ala-L-Thr-L <=> L-Alanine + L-Threonine | cytosol | - | peg.222 | -
aminopeptidase | H2O + Ala-Gln <=> L-Alanine + L-Glutamine | cytosol | 3.4.13.18 | peg.222 | -
aminopeptidase | H2O + L-alanylglycine <=> Glycine + L-Alanine | cytosol | 3.4.13.18 | peg.222 | -
Gly-Try aminopeptidase | H2O + Gly-Tyr <=> Glycine + L-Tyrosine | cytosol | 3.4.11.2 | peg.222 | -
aminopeptidase | H2O + Gly-Gln <=> Glycine + L-Glutamine | cytosol | 3.4.13.18 | peg.222 | -
Gly-Leu aminopeptidase | H2O + Gly-Leu <=> Glycine + L-Leucine | cytosol | 3.4.11.2 | peg.222 | -
Gly-Phe aminopeptidase | H2O + Gly-Phe <=> Glycine + L-Phenylalanine | cytosol | 3.4.11.2 | peg.222 | -
aminopeptidase | H2O + gly-asn-L <=> Glycine + L-Asparagine | cytosol | - | peg.222 | -
aminopeptidase | H2O + Gly-Met <=> Glycine + L-Methionine | cytosol | 3.4.13.18 | peg.222 | -
aminopeptidase | H2O + gly-asp-L <=> Glycine + L-Aspartate | cytosol | 3.4.13.18 | peg.222 | -
Gly-Cys aminopeptidase | H2O + Gly-Cys <=> Glycine + L-Cysteine | cytosol | 3.4.11.2 | peg.222 | -
thiazole phosphate synthesis | ATP + L-Tyrosine + L-Cysteine + 1-deoxy-D-xylulose5-phosphate => H2O + CO2 + PPi + AMP + L-Alanine + 4-Methyl-5--2-phosphoethyl-thiazole + 4-Hydroxy-benzylalcohol | cytosol | - | peg.143 and peg.468 | -
aminopeptidase | H2O + ala-L-asp-L <=> L-Alanine + L-Aspartate | cytosol | 3.4.13.18 | peg.222 | -
aminopeptidase | H2O + Ala-His <=> L-Alanine + L-Histidine | cytosol | 3.4.13.18 | peg.222 | -
aminopeptidase | H2O + gly-pro-L => Glycine + H+ + L-Proline | cytosol | - | peg.222 | -
anteisopentadecanoyl-CDPdiacylglycerol:sn-glycerol-3-phosphate 3-phosphatidyltransferase | Glycerol-3-phosphate + CDP-1,2-dianteisopentadecanoylglycerol <=> CMP + Dianteisopentadecanoylphosphatidylglycerophosphate | cytosol | 2.7.8.5 | peg.718 | -
Phosphatidylserine syntase (n-C18:0) | L-Serine + CDP-1,2-dioctadecanoylglycerol => CMP + H+ + phosphatidylserine dioctadecanoyl | cytosol | 2.7.8.8 | peg.613 | -
isopentadecanoyl-CDPdiacylglycerol-serine O-phosphatidyltransferase | L-Serine + CDP-1,2-diisopentadecanoylglycerol => CMP + H+ + Diisopentadecanoylphosphatidylserine | cytosol | 2.7.8.8 | peg.613 | -
glycerol-3-phosphate acyltransferase (C14:1) | Glycerol-3-phosphate + Tetradecenoyl-ACP => ACP + 1-tetradec-7-enoyl-sn-glycerol 3-phosphate | cytosol | 2.3.1.15 | peg.436 and peg.607 | -
glycerol-3-phosphate acyltransferase (C12:0) | Glycerol-3-phosphate + Dodecanoyl-ACP => ACP + 1-dodecanoyl-sn-glycerol 3-phosphate | cytosol | 2.3.1.15 | peg.436 and peg.607 | -
isotetradecanoyl-glycerol-3-phosphate O-acyltransferase | Glycerol-3-phosphate + fa1coa => CoA + 1-isotetradecanoyl-sn-glycerol 3-phosphate | cytosol | 2.3.1.15 | peg.436 and peg.607 | -
Phosphatidylglycerol synthase (n-C14:1) | Glycerol-3-phosphate + CDP-1,2-ditetradec-7-enoylglycerol <=> CMP + Phosphatidylglycerophosphate ditetradec-7-enoyl | cytosol | 2.7.8.5 | peg.718 | -
hydrogen peroxide reductase (thioredoxin) | H2O2 + trdrd => 2 H2O + trdox | cytosol | 1.11.1.- | peg.236 | -
glycerol-3-phosphate acyltransferase (C18:1) | Glycerol-3-phosphate + Octadecenoyl-ACP => ACP + 1-octadec-11-enoyl-sn-glycerol 3-phosphate | cytosol | 2.3.1.15 | peg.436 and peg.607 | -
Phosphatidylglycerol synthase (n-C16:1) | Glycerol-3-phosphate + CDP-1,2-dihexadec-9-enoylglycerol <=> CMP + Phosphatidylglycerophosphate dihexadec-9-enoyl | cytosol | 2.7.8.5 | peg.718 | -
glycerol-3-phosphate acyltransferase (C16:1) | Glycerol-3-phosphate + Hexadecenoyl-ACP => ACP + 1-hexadec-9-enoyl-sn-glycerol 3-phosphate | cytosol | 2.3.1.15 | peg.436 and peg.607 | -
anteisopentadecanoyl-glycerol-3-phosphate O-acyltransferase | Glycerol-3-phosphate + fa4coa => CoA + 1-anteisopentadecanoyl-sn-glycerol 3-phosphate | cytosol | 2.3.1.15 | peg.436 and peg.607 | -
myristoyl-glycerol-3-phosphate O-acyltransferase | Glycerol-3-phosphate + Myristoyl-CoA => CoA + 1-tetradecanoyl-sn-glycerol 3-phosphate | cytosol | 2.3.1.15 | peg.436 and peg.607 | -
adenylate kinase (Inorganic triphosphate) | AMP + H+ + Triphosphate <=> ADP + PPi | cytosol | 2.7.4.3 | peg.221 | -
Phosphatidylserine syntase (n-C16:1) | L-Serine + CDP-1,2-dihexadec-9-enoylglycerol => CMP + H+ + phosphatidylserine dihexadec-9-enoyl | cytosol | 2.7.8.8 | peg.613 | -
Phosphatidylserine syntase (n-C14:0) | L-Serine + CDP-1,2-ditetradecanoylglycerol => CMP + H+ + phosphatidylserine ditetradecanoyl | cytosol | 2.7.8.8 | peg.613 | -
Phosphatidylserine syntase (n-C14:1) | L-Serine + CDP-1,2-ditetradec-7-enoylglycerol => CMP + H+ + phosphatidylserine ditetradec-7-enoyl | cytosol | 2.7.8.8 | peg.613 | -
Phosphatidylglycerol synthase (n-C18:1) | Glycerol-3-phosphate + CDP-1,2-dioctadec-11-enoylglycerol <=> CMP + Phosphatidylglycerophosphate dioctadec-11-enoyl | cytosol | 2.7.8.5 | peg.718 | -
isoheptadecanoyl-glycerol-3-phosphate O-acyltransferase | Glycerol-3-phosphate + fa11coa => CoA + 1-isoheptadecanoyl-sn-glycerol 3-phosphate | cytosol | 2.3.1.15 | peg.436 and peg.607 | -
palmitoyl-glycerol-3-phosphate O-acyltransferase | Glycerol-3-phosphate + Palmitoyl-CoA => CoA + 1-hexadecanoyl-sn-glycerol 3-phosphate | cytosol | 2.3.1.15 | peg.436 and peg.607 | -
glycerol-3-phosphate acyltransferase (C16:0) | Glycerol-3-phosphate + Palmitoyl-ACP => ACP + 1-hexadecanoyl-sn-glycerol 3-phosphate | cytosol | 2.3.1.15 | peg.436 and peg.607 | -
guanylate kinase (GMP:dATP) | dATP + GMP <=> GDP + dADP | cytosol | 2.7.4.8 | peg.737 | -
Phosphatidylglycerol synthase (n-C14:0) | Glycerol-3-phosphate + CDP-1,2-ditetradecanoylglycerol <=> CMP + Phosphatidylglycerophosphate ditetradecanoyl | cytosol | 2.7.8.5 | peg.718 | -
anteisoheptadecanoyl-CDPdiacylglycerol-serine O-phosphatidyltransferase | L-Serine + CDP-1,2-dianteisoheptadecanoylglycerol => CMP + H+ + Dianteisoheptadecanoylphosphatidylserine | cytosol | 2.7.8.8 | peg.613 | -
isohexadecanoyl-CDPdiacylglycerol-serine O-phosphatidyltransferase | L-Serine + CDP-1,2-diisohexadecanoylglycerol => CMP + H+ + Diisohexadecanoylphosphatidylserine | cytosol | 2.7.8.8 | peg.613 | -
Phosphatidylglycerol synthase (n-C18:0) | Glycerol-3-phosphate + CDP-1,2-dioctadecanoylglycerol <=> CMP + Phosphatidylglycerophosphate dioctadecanoyl | cytosol | 2.7.8.5 | peg.718 | -
glycerol-3-phosphate acyltransferase (C18:0) | Glycerol-3-phosphate + Octadecanoyl-ACP => ACP + 1-octadecanoyl-sn-glycerol 3-phosphate | cytosol | 2.3.1.15 | peg.436 and peg.607 | -
isohexadecanoyl-CDPdiacylglycerol:sn-glycerol-3-phosphate 3-phosphatidyltransferase | Glycerol-3-phosphate + CDP-1,2-diisohexadecanoylglycerol <=> CMP + Diisohexadecanoylphosphatidylglycerophosphate | cytosol | 2.7.8.5 | peg.718 | -
isopentadecanoyl-glycerol-3-phosphate O-acyltransferase | Glycerol-3-phosphate + fa3coa => CoA + 1-isopentadecanoyl-sn-glycerol 3-phosphate | cytosol | 2.3.1.15 | peg.436 and peg.607 | -
anteisoheptadecanoyl-glycerol-3-phosphate O-acyltransferase | Glycerol-3-phosphate + fa12coa => CoA + 1-anteisoheptadecanoyl-sn-glycerol 3-phosphate | cytosol | 2.3.1.15 | peg.436 and peg.607 | -
Phosphatidylglycerol synthase (n-C16:0) | Glycerol-3-phosphate + CDP-1,2-dihexadecanoylglycerol <=> CMP + Phosphatidylglycerophosphate dihexadecanoyl | cytosol | 2.7.8.5 | peg.718 | -
isopentadecanoyl-CDPdiacylglycerol:sn-glycerol-3-phosphate 3-phosphatidyltransferase | Glycerol-3-phosphate + CDP-1,2-diisopentadecanoylglycerol <=> CMP + Diisopentadecanoylphosphatidylglycerophosphate | cytosol | 2.7.8.5 | peg.718 | -
isotetradecanoyl-CDPdiacylglycerol-serine O-phosphatidyltransferase | L-Serine + CDP-1,2-diisotetradecanoylglycerol => CMP + H+ + Diisotetradecanoylphosphatidylserine | cytosol | 2.7.8.8 | peg.613 | -
glycerol-3-phosphate acyltransferase (C14:0) | Glycerol-3-phosphate + Myristoyl-ACP => ACP + 1-tetradecanoyl-sn-glycerol 3-phosphate | cytosol | 2.3.1.15 | peg.436 and peg.607 | -
isoheptadecanoyl-CDPdiacylglycerol-serine O-phosphatidyltransferase | L-Serine + CDP-1,2-diisoheptadecanoylglycerol => CMP + H+ + Diisoheptadecanoylphosphatidylserine | cytosol | 2.7.8.8 | peg.613 | -
isohexadecanoyl-glycerol-3-phosphate O-acyltransferase | Glycerol-3-phosphate + fa6coa => CoA + 1-isohexadecanoyl-sn-glycerol 3-phosphate | cytosol | 2.3.1.15 | peg.436 and peg.607 | -
Phosphatidylserine syntase (n-C12:0) | L-Serine + CDP-1,2-didodecanoylglycerol => CMP + H+ + phosphatidylserine didodecanoyl | cytosol | 2.7.8.8 | peg.613 | -
anteisoheptadecanoyl-CDPdiacylglycerol:sn-glycerol-3-phosphate 3-phosphatidyltransferase | Glycerol-3-phosphate + CDP-1,2-dianteisoheptadecanoylglycerol <=> CMP + Dianteisoheptadecanoylphosphatidylglycerophosphate | cytosol | 2.7.8.5 | peg.718 | -
anteisopentadecanoyl-CDPdiacylglycerol-serine O-phosphatidyltransferase | L-Serine + CDP-1,2-dianteisopentadecanoylglycerol => CMP + H+ + Dianteisopentadecanoylphosphatidylserine | cytosol | 2.7.8.8 | peg.613 | -
Phosphatidylglycerol synthase (n-C12:0) | Glycerol-3-phosphate + CDP-1,2-didodecanoylglycerol <=> CMP + Phosphatidylglycerophosphate didodecanoyl | cytosol | 2.7.8.5 | peg.718 | -
Phosphatidylserine syntase (n-C18:1) | L-Serine + CDP-1,2-dioctadec-11-enoylglycerol => CMP + H+ + phosphatidylserine dioctadec-11-enoyl | cytosol | 2.7.8.8 | peg.613 | -
Phosphatidylserine syntase (n-C16:0) | L-Serine + CDP-1,2-dihexadecanoylglycerol => CMP + H+ + phosphatidylserine dihexadecanoyl | cytosol | 2.7.8.8 | peg.613 | -
rxn04132 | H2O + 5-Hydroxyisourate => CO2 + (R)-Allantoin | cytosol | - | none (spontaneous) | -
rxn04133 | H2O + 5-Hydroxyisourate => CO2 + Allantoin | cytosol | - | none (spontaneous) | -
TECA4S | H2O + 30 UDP-glucose + 30 UDP-N-acetyl-D-galactosamine <=> 30 UDP + 30 UMP + tcam | cytosol | - | INITIALGAPFILLING | -
Adenosine 3',5'-bisphosphate 3'(2')-phosphohydrolase | H2O + Adenosine 3-5-bisphosphate => Phosphate + AMP + H+ | cytosol | 3.1.3.7 | GAPFILLING | -